Organism: Homo sapiens
Category: Metabolite Pathway / Metabolic

Summary:
A triglyceride (TG, triacylglycerol, TAG, or triacylglyceride) is an ester derived from glycerol and three fatty acids. Triglycerides are the main constituents of body fat in humans and other animals, as well as vegetable fat. They are also present in the blood to enable the bidirectional transference of adipose fat and blood glucose from the liver, and are a major component of human skin oils. (Wikipedia) De novo biosynthesis of triglycerides is also known as the phosphatidic acid pathway, and it is mainly associated with the liver and adipose tissue. All membrane-localized enzymes are coloured dark green in the image. First, dihydroxyacetone phosphate (or glycerone phosphate) from glycolysis is used by the cytosolic enzyme glycerol-3-phosphate dehydrogenase [NAD(+)] to synthesize sn-glycerol 3-phosphate. Second, the mitochondrial outer membrane enzyme glycerol-3-phosphate acyltransferase esterifies an acyl-group to the sn-1 position of sn-glycerol 3-phosphate to form 1-acyl-sn-glycerol 3-phosphate (lysophosphatidic acid or LPA). The next three steps are localized to the endoplasmic reticulum membrane. The enzyme 1-acyl-sn-glycerol-3-phosphate acyltransferase converts LPA into phosphatidic acid (1,2-diacyl-sn-glycerol 3-phosphate) by esterifying an acyl-group to the sn-2 position of the glycerol backbone. Next, magnesium-dependent phosphatidate phosphatase catalyzes the conversion of phosphatidic acid into diacylglycerol. Last, the enzyme diacylglycerol O-acyltransferase synthesizes triacylglycerol from diacylglycerol and a fatty acyl-CoA.

Reactions and transport:
1. NADH + Dihydroxyacetone phosphate + Hydrogen Ion => NAD + Glycerol 3-phosphate; catalysed by Glycerol-3-phosphate dehydrogenase [NAD(+)], cytoplasmic (GPD1)
2. Eicosanoyl-CoA + Glycerol 3-phosphate => Coenzyme A + LPA(20:0/0:0); catalysed by Glycerol-3-phosphate acyltransferase 1, mitochondrial (GPAM)
3. Eicosanoyl-CoA + LPA(20:0/0:0) => Coenzyme A + PA(20:0/20:0); catalysed by 1-acyl-sn-glycerol-3-phosphate acyltransferase alpha (AGPAT1)
4. Water + PA(20:0/20:0) => DG(20:0/20:0/0:0) + Phosphate; catalysed by Phosphatidate phosphatase LPIN1 (LPIN1)
5. Osbondoyl-CoA + DG(20:0/20:0/0:0) => Coenzyme A + TG(20:0/20:0/22:5(4Z,7Z,10Z,13Z,16Z)); catalysed by Diacylglycerol O-acyltransferase 1 (DGAT1)

Linked pathways:
Glycolysis via Dihydroxyacetone phosphate

Proteins:
Glycerol-3-phosphate acyltransferase 1, mitochondrial (GPAM, Q9HCL2); Glycerol-3-phosphate dehydrogenase [NAD(+)], cytoplasmic (GPD1, P21695); 1-acyl-sn-glycerol-3-phosphate acyltransferase alpha (AGPAT1, Q99943); Diacylglycerol O-acyltransferase 1 (DGAT1, O75907); Phosphatidate phosphatase LPIN1 (LPIN1, Q14693)

Metabolites:
Coenzyme A; DG(20:0/20:0/0:0); Dihydroxyacetone phosphate; Eicosanoyl-CoA; Glycerol 3-phosphate; Hydrogen Ion; LPA(20:0/0:0); NAD; NADH; Osbondoyl-CoA; PA(20:0/20:0); Phosphate; TG(20:0/20:0/22:5(4Z,7Z,10Z,13Z,16Z)); Water

References:
PMID 18238778, PMID 21873652, PMID 16214399, PMID 8944226, PMID 24549054, PMID 7772607, PMID 14702039, PMID 17974005

Pathway: De Novo Triacylglycerol Biosynthesis TG(20:0/20:0/22:5(4Z,7Z,10Z,13Z,16Z)) (SMP0018968, PW019843)